Citrate cycle (TCA cycle) in Syntrophomonas sp. DTU018
Subsystem of 1671629.0 (lanl/friendlyNets), a genome-scale metabolic model of Syntrophomonas sp. DTU018. It holds 3 reactions and 9 genes.
The model file names no subsystems; reactions are grouped by the subsystem or pathway that their identifiers have in BiGG, VMH, KEGG or MetaCyc, so a group may be only a fragment of its pathway.

1. Pyruvate:carbon-dioxide ligase (ADP-forming) (rxn00250_c0), EC 6.4.1.1
   ATP + Pyruvate + H2CO3 -> ADP + Phosphate + Oxaloacetate + H+  (cytosol)
   Genes: HCF71753.1

2. 2-oxoglutarate:ferredoxin oxidoreductase (decarboxylating) (rxn14048_c0), EC 1.2.7.3
   CoA + 2-Oxoglutarate + 2 Oxidizedferredoxin -> CO2 + H+ + Succinyl-CoA + 2 Reducedferredoxin  (cytosol)
   Genes: HCF70823.1 or HCF71498.1 or HCF70824.1 or HCF71500.1 or HCF70826.1 or HCF71499.1 or HCF70825.1

3. succinyl-CoA:enzyme N6-(dihydrolipoyl)lysine S-succinyltransferase (rxn01872_c0), EC 2.3.1.61
   Succinyl-CoA + Dihydrolipoamide <-> S-Succinyldihydrolipoamide + CoA  (cytosol)
   Genes: HCF71170.1